SRR9220065.asm1 (Gibbons-Lab/2021_microbiome_course_data): Purine metabolism
Organism: an organism or community that the file does not name
11 reactions and 10 genes.
The model file names no subsystems; reactions are grouped by the subsystem or pathway that their identifiers have in BiGG, VMH, KEGG or MetaCyc, so a group may be only a fragment of its pathway.

- DGDP + H+ + Phosphoenolpyruvate → DGTP + Pyruvate in the cytosol. DGTP:pyruvate 2-O-phosphotransferase, cytosol (EC 2.7.1.40), encoded by k141_598_32 or k141_733_152.
- Allantoin [extracellular space] + H+ [extracellular space] → Allantoin [cytosol] + H+ [cytosol]. Allantoin transport in via proton symport, encoded by k141_304_8.
- ATP + Reduced FMN → DATP + FMN C17H19N4O9P + H2O in the cytosol. ANTDR, encoded by k141_797_46.
- ATP + Deoxyguanosine → ADP + DGMP + H+ in the cytosol. Deoxyguanosine kinase (EC 2.7.1.113, 2.7.1.145, 2.7.1.74), encoded by k141_499_92.
- ATP + GTP + 6 H+ → AMP + PppGpp in the cytosol. GDPDPKE, encoded by k141_499_94.
- H2O + PppGpp → 8 H+ + Phosphate + Guanosine 3',5'-bis(diphosphate) in the cytosol. GDTPR, encoded by k141_320_87.
- H2O + PppGpp → GTP + 7 H+ + Diphosphate in the cytosol. PPGPPDPE, encoded by k141_499_94.
- Guanosine + H2O → Guanine + D-Ribose in the cytosol. Ribosylpyrimidine nucleosidase (EC 3.2.2.1, 3.2.2.8), encoded by k141_476_100 or k141_733_478.
- ATP + IDP ⇌ ADP + ITP in the cytosol. Nucleoside diphosphate kinase  ATPIDP (EC 2.7.4.6), encoded by k141_320_70.
- Reduced FMN + GTP → DGTP + FMN C17H19N4O9P + H2O in the cytosol. RNTR2_2, encoded by k141_797_46.
- DADP + H+ + Phosphoenolpyruvate → DATP + Pyruvate in the cytosol. DATP:pyruvate O2-phosphotransferase Purine metabolism EC:2.7.1.40, encoded by k141_598_32.